One subsystem of Path2Models BMID000000142307, a genome-scale metabolic model of Bacillus licheniformis (strain DSM 13 / ATCC 14580): 17 reactions and 13 genes.
The model assigns no subsystems; reactions are grouped by the KEGG pathway of their KEGG reaction, so a group may be only a fragment of its pathway. Arrows are two-way because the pipeline did not curate directions.

1. 4-(2-carboxyphenyl)-4-oxobutanoyl-CoA dehydratase (cyclizing), EC 4.1.3.36
   H2O + 1,4-dihydroxy-2-naphthoyl-CoA(4-) ⇌ H(+) + 4-(2'-carboxyphenyl)-4-oxobutyryl-CoA  (intracellular)
   Genes: BLi03220

2. O-Succinylbenzoate:CoA ligase (AMP-forming), EC 6.2.1.26
   diphosphate(3-) + AMP + 4-(2'-carboxyphenyl)-4-oxobutyryl-CoA ⇌ CoA + 2-succinatobenzoate + ATP  (intracellular)
   Genes: BLi03219

3. (1R,6R)-6-hydroxy-2-succinylcyclohexa-2,4-diene-1-carboxylate hydrolyase (2-succinylbenzoate-forming), EC 4.2.1.113
   2-succinatobenzoate + H2O ⇌ (1R,6R)-2-(3-carboxylatopropanoyl)-6-hydroxycyclohexa-2,4-diene-1-carboxylate  (intracellular)
   Genes: BLi03218

4. 2-succinyl-6-hydroxy-2,4-cyclohexadiene-1-carboxylate synthase, EC 4.2.99.20
   (1R,6R)-2-(3-carboxylatopropanoyl)-6-hydroxycyclohexa-2,4-diene-1-carboxylate + pyruvate ⇌ 2-succinyl-5-enolpyruvyl-6-hydroxy-3-cyclohexene-1-carboxylate  (intracellular)
   Genes: BLi03221

5. 2-succinyl-5-enolpyruvyl-6-hydroxy-3-cyclohexene-1-carboxylate synthase, EC 2.2.1.9
   H(+) + 2-oxoglutarate + isochorismate(2-) ⇌ CO(2) + 2-succinyl-5-enolpyruvyl-6-hydroxy-3-cyclohexene-1-carboxylate  (intracellular)
   Genes: BLi03222

6. 4-hydroxy-3-polyprenylbenzoate carboxy-lyase, EC 4.1.1.-
   H(+) + 4-Hydroxy-3-polyprenylbenzoate ⇌ CO(2) + 2-Polyprenylphenol  (intracellular)
   Genes: BLi00426

7. 3-octaprenyl-4-hydroxybenzoate carboxy-lyase, EC 4.1.1.-
   H(+) + 4-hydroxy-3-octaprenylbenzoate ⇌ CO(2) + 2-octaprenylphenol  (intracellular)
   Genes: BLi00426

8. all-trans-polyprenyl diphosphate:1,4-dihydroxy-2-naphthoate polyprenyltransferase, EC 2.5.1.74
   1,4-dihydroxy-2-naphthoate + all-trans-Octaprenyl diphosphate ⇌ diphosphate(3-) + CO(2) + 2-Demethylmenaquinone  (intracellular)
   Genes: BLi03224

9. S-adenosyl-L-methione:demethylmenaquinone methyltransferase, EC 2.1.1.163
   H(+) + S-adenosyl-L-homocysteine + Menaquinone ⇌ S-adenosyl-L-methionine + 2-Demethylmenaquinone  (intracellular)
   Genes: BLi02410

10. R06859, EC 2.1.1.163
   H(+) + Phylloquinone + S-adenosyl-L-homocysteine ⇌ S-adenosyl-L-methionine + demethylphylloquinone  (intracellular)
   Genes: BLi02410

11. R06858, EC 2.5.1.-
   1,4-dihydroxy-2-naphthoate + Phytyl diphosphate ⇌ diphosphate(3-) + CO(2) + demethylphylloquinone  (intracellular)
   Genes: BLi03224

12. R08774, EC 2.1.1.201
   S-adenosyl-L-homocysteine + 2-Polyprenyl-3-methyl-6-methoxy-1,4-benzoquinone ⇌ S-adenosyl-L-methionine + 2-Polyprenyl-6-methoxy-1,4-benzoquinone  (intracellular)
   Genes: BLi02410

13. methyltransferase, EC 2.1.1.163, 2.1.1.201
   H(+) + S-adenosyl-L-homocysteine + 2-Octaprenyl-3-methyl-6-methoxy-1,4-benzoquinone ⇌ S-adenosyl-L-methionine + 6-methoxy-2-octaprenyl-1,4-benzoquinone  (intracellular)
   Genes: BLi02410

14. chorismate hydroxymutase, EC 5.4.4.2, 5.4.99.6
   chorismate(2-) ⇌ isochorismate(2-)  (intracellular)
   Genes: BLi03223 or BLi03901

15. NADH:menaquinone oxidoreductase, EC 1.6.5.2
   H(+) + NADH(2-) + Menaquinone ⇌ NAD(+) + Menaquinol  (intracellular)
   Genes: BLi00867

16. NADH:phylloquinone oxidoreductase, EC 1.6.5.2
   H(+) + NADH(2-) + Phylloquinone ⇌ phyllohydroquinone + NAD(+)  (intracellular)
   Genes: BLi00867

17. L-tyrosine:2-oxoglutarate aminotransferase, EC 2.6.1.1, 2.6.1.5, 2.6.1.57, 2.6.1.9
   2-oxoglutarate + L-tyrosine zwitterion ⇌ 3-(4-hydroxyphenyl)pyruvate + L-glutamate  (intracellular)
   Genes: BLi02372 or BLi02397

Genes: BLi03221, BLi03220, BLi03219, BLi03218, BLi03222, BLi00426, BLi03223, BLi03901, BLi02410, BLi03224, BLi00867, BLi02372, BLi02397

Subsystem: Ubiquinone and other terpenoid-quinone biosynthesis